242231.10 (emmamglass/PATHGENN): Glucosinolate biosynthesis
Organism: Neisseria gonorrhoeae FA 1090
6 reactions and 1 gene.
The model file names no subsystems; reactions are grouped by the subsystem or pathway that their identifiers have in BiGG, VMH, KEGG or MetaCyc, so a group may be only a fragment of its pathway.
Identifiers like ngo:NGO0679 are KEGG genes, often of other species, which seem to stand in for this genome's matching genes.

1. 2-(2'-methylthio)ethylmalate hydroxymutase, EC 5.4.4.-
   2-(2'-Methylthio)ethylmalate ⇌ 3-(2'-Methylthio)ethylmalate  (cytosol)
   Genes: ngo:NGO0679

2. 2-(3'-methylthio)heptylmalate hydroxymutase, EC 5.4.4.-
   2-(7'-Methylthio)heptylmalate ⇌ 3-(7'-Methylthio)heptylmalate  (cytosol)
   Genes: ngo:NGO0679

3. 2-(3'-methylthio)butylmalate hydroxymutase, EC 5.4.4.-
   2-(4'-Methylthio)butylmalate ⇌ 3-(4'-Methylthio)butylmalate  (cytosol)
   Genes: ngo:NGO0679

4. 2-(3'-methylthio)pentylmalate hydroxymutase, EC 5.4.4.-
   2-(5'-Methylthio)pentylmalate ⇌ 3-(5'-Methylthio)pentylmalate  (cytosol)
   Genes: ngo:NGO0679

5. 2-(3'-methylthio)hexylmalate hydroxymutase, EC 5.4.4.-
   2-(6'-Methylthio)hexylmalate ⇌ 3-(6'-Methylthio)hexylmalate  (cytosol)
   Genes: ngo:NGO0679

6. 2-(3'-methylthio)propylmalate hydroxymutase, EC 5.4.4.-
   2-(3'-Methylthio)propylmalate ⇌ 3-(3'-Methylthio)propylmalate  (cytosol)
   Genes: ngo:NGO0679